# Vancomycin resistance - Clostridium sp. LQ25
KEGG pathway clol01502
Organism: Clostridium sp. LQ25 (Prokaryotes > Bacteria > Clostridia > Clostridium)
Projected from a reference pathway through KEGG orthologs, so not all of it need apply to this organism.
Only part of this genome's gene assignments is listed here.
Class: Human Diseases > Drug resistance: antimicrobial

[Genes]
* mraY (ONV75_11805): phospho-N-acetylmuramoyl-pentapeptide-transferase [K01000; EC 2.7.8.13]
* alr (ONV75_04485): alanine racemase [K01775; EC 5.1.1.1]
